Pinene, camphor and geraniol degradation - Geobacter sp. M18
KEGG pathway geb00907
Organism: Geobacter sp. M18 (Prokaryotes > Bacteria > Thermodesulfobacteriota > Geobacter)
The steps and any description are KEGG's general ones. This genome's genes are matched to them by orthology.
Class: Metabolism > Metabolism of terpenoids and polyketides

## Reactions
- 7-Methyl-3-oxo-6-octenoyl-CoA => 5-Methylhex-4-enoyl-CoA. 7-Methyl-3-oxo-6-octenoyl-CoA + CoA <=> 5-Methylhex-4-enoyl-CoA + Acetyl-CoA (R08091, EC 2.3.1.16). Catalysed by acetyl-CoA acyltransferase: GM18_2109.
- 5-Methyl-3-oxo-4-hexenoyl-CoA => 3-Methylcrotonyl-CoA. 5-Methyl-3-oxo-4-hexenoyl-CoA + CoA <=> 3-Methylcrotonyl-CoA + Acetyl-CoA (R08095, EC 2.3.1.16). Catalysed by acetyl-CoA acyltransferase: GM18_2109.
